Carbon fixation pathways in prokaryotes in Streptococcus pneumoniae serotype 4 (strain ATCC BAA-334 / TIGR4)
Subsystem of Path2Models BMID000000140443, a genome-scale metabolic model of Streptococcus pneumoniae serotype 4 (strain ATCC BAA-334 / TIGR4). It holds 15 reactions and 25 genes.
The model assigns no subsystems; reactions are grouped by the KEGG pathway of their KEGG reaction, so a group may be only a fragment of its pathway. Arrows are two-way because the pipeline did not curate directions.

- CoA + acetyl phosphate(2-) ⇌ acetyl-CoA(4-) + phosphate in the intracellular. acetyl-CoA:phosphate acetyltransferase (EC 2.3.1.8), encoded by SP_1100 or MetaCyc_GHGN_1105_MONOMER.
- H(+) + malonyl-CoA(5-) + ADP + phosphate ⇌ acetyl-CoA(4-) + ATP + bicarbonate in the intracellular. Acetyl-CoA:carbon-dioxide ligase (ADP-forming) (EC 6.4.1.2), encoded by SP_0423 or SP_0425 or SP_0426 or SP_0427.
- H(+) + CO(2) + reduced ferredoxin + acetyl-CoA(4-) ⇌ CoA + oxidized ferredoxin + pyruvate in the intracellular. pyruvate:ferredoxin 2-oxidoreductase (CoA-acetylating) (EC 1.2.7.-, 1.2.7.1), encoded by SP_0251 or SP_0459 or SP_1161 or SP_1162 or SP_1163 or SP_1164.
- 2 H(+) + CO(2) + 2 reduced ferredoxin + succinyl-CoA(5-) ⇌ CoA + 2 oxidized ferredoxin + 2-oxoglutarate in the intracellular. 2-oxoglutarate:ferredoxin oxidoreductase (decarboxylating) (EC 1.2.7.3), encoded by SP_1161.
- H2O + pyruvate + ATP ⇌ 2 H(+) + AMP + phosphoenolpyruvate + phosphate in the intracellular. ATP:pyruvate,water phosphotransferase (EC 2.7.9.2), encoded by SP_0897.
- H(+) + oxaloacetate + phosphate ⇌ CO(2) + H2O + phosphoenolpyruvate in the intracellular. phosphate:oxaloacetate carboxy-lyase (adding phosphate;phosphoenolpyruvate-forming) (EC 4.1.1.31), encoded by SP_1068.
- acetyl phosphate(2-) + ADP ⇌ acetate + ATP in the intracellular. ATP:acetate phosphotransferase (EC 2.7.2.1, 2.7.2.15), encoded by SP_2044 or MetaCyc_GHGN_2089_MONOMER.
- H(+) + NADH(2-) + (6R)-5,10-methylenetetrahydrofolate ⇌ 5-methyltetrahydrofolate(2-) + NAD(+) in the intracellular. 5-methyltetrahydrofolate:NAD+ oxidoreductase (EC 1.5.1.20), encoded by SP_0586 or MetaCyc_GHGN_590_MONOMER.
- H(+) + NADH(2-) + oxaloacetate ⇌ NAD(+) + (S)-malate in the intracellular. (S)-malate:NAD+ oxidoreductase (EC 1.1.1.299, 1.1.1.37, 1.1.1.38), encoded by MetaCyc_GHGN_1225_MONOMER.
- H2O + fumarate(2-) ⇌ (S)-malate in the intracellular. (S)-malate hydro-lyase (fumarate-forming) (EC 4.2.1.2), no gene assigned.
- (6R)-5,10-methylenetetrahydrofolate + NADP(+) ⇌ (6R)-5,10-methenyltetrahydrofolate + NADPH in the intracellular. 5,10-methylenetetrahydrofolate:NADP+ oxidoreductase (EC 1.5.1.5), encoded by SP_0825 or MetaCyc_GHGN_827_MONOMER.
- H2O + (6R)-5,10-methenyltetrahydrofolate ⇌ H(+) + 10-formyltetrahydrofolate(2-) in the intracellular. 5,10-Methenyltetrahydrofolate 5-hydrolase (decyclizing) (EC 3.5.4.9, 6.3.4.3), encoded by SP_0825 or MetaCyc_GHGN_827_MONOMER.
- ATP + formate + (6S)-5,6,7,8-tetrahydrofolate ⇌ 10-formyltetrahydrofolate(2-) + ADP + phosphate in the intracellular. Formate:tetrahydrofolate ligase (ADP-forming) (EC 3.5.4.9, 6.3.4.3), encoded by SP_1229 or SP_0048 or SP_0050 or MetaCyc_GHGN_1234_MONOMER.
- H2O + cis-aconitate(3-) ⇌ citrate in the intracellular. citrate hydro-lyase (cis-aconitate-forming) (EC 4.2.1.3, 4.2.1.4), no gene assigned.
- H2O + crotonoyl-CoA(4-) ⇌ (S)-3-hydroxybutanoyl-CoA(4-) in the intracellular. (S)-3-Hydroxybutanoyl-CoA hydro-lyase (EC 4.2.1.-, 4.2.1.116, 4.2.1.17, 4.2.1.55), no gene assigned.